HepG2_ecModel_protConstrained (SysBioChalmers/EnzymeConstrained_humanModels): Reactions with no subsystem (part 10 of 14)
Organism: an organism or community that the file does not name
4389 reactions and 1933 genes.

reaction | equation | compartment | EC | gene rule | PMID
(arm) | [protein] + ATP -> pmet_HMR_9577 | cytosol | - | MAP3K9 or CDKL3 or MARK4 or CDKL5 or CDK11A or DYRK4 or MAP4K3 or MAP4K5 or CLK1 or VRK2 or MAP2K3 or TRIO or MAPK9 or EIF2AK2 or RIOK2 or CDK17 or WNK1 or HIPK2 or PKN2 or MAP2K4 or SLK or CDK13 or PRKCZ or ROCK1 or MAST4 or MAPK6 or TESK2 or CSNK2A2 or MAP4K4 or PRKACA or SPEG or MARK2 or STK10 or MAP3K13 or NUAK1 or MARK3 or MAP2K7 or ARAF or MKNK1 or MOK or STK17B or MAP3K4 or MAST2 or EIF2AK1 or NLK or AURKA or MAPKAPK5 or ZAK [MAP3K20] or TRPM7 or MAP3K1 or SRPK1 or CDC7 or MAST3 or MKNK2 or MAPK1 or CDKL1 or VRK1 or SGK2 or STK4 or CSNK2A1 or RIOK3 or PIM2 or CDK16 or STK24 or MAPK3 or SGK3 or RIPK2 or IKBKB or STK3 or DMPK or VRK3 or DYRK1B or AKT2 or PRKD2 or MAST1 or CDK6 or PRKAG2 or LIMK1 or TGFBR1 or TESK1 or MAPK8 or BMPR1A or MAP3K8 or RPS6KB1 or PRKAR1A or MAP2K6 or HIPK3 or CAMKK2 or MAPK14 or STK38 or ICK or PRPF4B or TTK or COL4A3BP or CLK4 or CSNK1A1 or PRKAR2A or MAPKAPK3 or ACVR2B or NEK4 or ACVR1 or STK16 or PASK or STK25 or PRKD3 or AAK1 or CDK18 or NEK2 or RPS6KA1 or STK11 or SGK1 or NEK6 or NEK9 or MASTL or ACVR2A or CIT or PKN1 or CDK2 or RIOK1 or GTF2F1 or STK35 or WNK4 or MAP2K2 or DYRK2 or PKMYT1 or EIF2AK4 or PRKCSH or STK33 or PAK4 or MAP3K10 or LATS1 or PRKAB2 or RAF1 or PRKAA1 or CDK8 or DSTYK or CSNK1G2 or CDK7 or IRAK2 or CAMK1 or ROCK2 or MST4 [STK26] or TAOK3 or SRPK2 or MAP3K7 or CDK4 or ACVR1B or NEK3 or RPS6KC1 or CDK9 or PRPF4 or PIM1 or RIPK1 or NEK1 or MAP2K5 or BMP2K or TSSK4 or ULK3 or PDPK1 or MINK1 or CSNK1D or HUNK or AKT1 or PLK4 or MAP3K6 or PRKACB or IKBKE or DYRK3 or CDC42BPA or CAMK2D or PLK2 or TLK2 or CASK or TAF1 or CAMK2G or PAK1 or ATM or CHEK1 or TAOK2 or LATS2 or CSNK1G3 or NEK7 or UHMK1 or PRKCA or CDK19 or MAPK13 or BUB1B or SMG1 or DYRK1A or BRAF or PINK1 or PSKH1 or KALRN or PKN3 or TAOK1 or SIK3 or NEK8 or RPS6KA4 or PRKAA2 or TSSK3 or MAPKAPK2 or HIPK1 or STK36 or TGFBR2 or NUAK2 or PRKCI or SNRK or PRKCD or STK17A or CDK5 or FASTK or WNK2 or MELK or STK32C or ILK or WEE1 or MAPK7 or PLK1 or CDK12 or DAPK3 or ULK4 or MAP4K2 or PBK or MLKL or MAP2K1 or CSNK1G1 or BUB1 or MAP3K2 or SIK2 or CDK1 or PRKCE or CDC42BPG or EIF2AK3 or TP53RK or OXSR1 or MAP3K11 or PLK3 or ATR or RPS6KB2 or CLK2 or ULK1 or RPS6KA3 or ERN1 or GAK or AURKB or CLK3 or PAK2 or MAP3K15 or AATK or LIMK2 or RIPK4 or TBK1 or CHEK2 or IRAK1 or CDK10 or BCR or MAPK12 or PRKAR1B or PIK3R4 or DAPK1 or IRAK4 or PIM3 or TLK1 or STK39 or CDC42BPB or MAP3K3 or BMPR2 or STK19 or CSNK2B or STK38L or CHUK or CSNK1E or CDK11B or CDK3 or PRKDC | -
(arm) | H2O + phosphoprotein -> pmet_HMR_9578 | cytosol | - | PPP5C or PHLPP2 or CTDP1 or PPP2R2C or DUSP13 or DUSP12 or PHLPP1 or SSH1 or PPM1F or CDKN3 or PPM1A or PPP2CB or PPP2R1A or PPP3CB or DUSP3 or PTPMT1 or DUSP16 or EPM2A or DUSP22 or PPP2CA or PPM1G or PPP6C or PPP1R3C or DUSP1 or PPP3CC or RPAP2 or STYXL1 or DUSP9 or ILKAP or PPP2R1B or PPM1B or DUSP5 or PPP3CA or DUSP6 or SSH2 or DUSP10 or DUSP11 or CTDSP1 or CTDSPL or PPP4C or SSU72 or DUSP14 or DUSP19 or PPM1K or DUSP7 or PPM1M or UBLCP1 or DUSP18 or PPP2R3B or PPM1D or PPP1CA or SSH3 or CTDSP2 or PPP1R2 or DUSP8 or PPP1CC or DUSP28 or PPP1CB or PPP3R1 or PPP2R2A or PGAM5 | -
(arm) | 1-acylglycerol-VLDL pool + H2O -> pmet_HMR_0010 | cytosol | - | ABHD12 or ABHD6 | -
(No1) | LDL + 5.76358e-07 prot_P06858 -> 680 cholesterol + 1515 cholesterol-ester pool + LDL remnant | extracellular | - | LPL | -
(arm) | lipid droplet -> pmet_HMR_0032 | cytosol | - | PRKACA or PRKACB or FABP4 or PPP1CA or PPP1CC or PPP1CB | -
(No1) | 0.000501857 prot_P17252 [extracellular] + pmet_HMR_0032 [cytosol] -> 0.19 1,2-diacylglycerol-LD-TAG pool [cytosol] + 0.0014 1-acyl-PE pool [cytosol] + 0.0024 1-radyl-2-acyl-sn-glycero-3-phosphocholine [cytosol] + 0.0006 2-lysolecithin pool [cytosol] + 0.005 cholesterol [cytosol] + 0.34 cholesterol-ester pool [cytosol] + 0.005 fatty acid-LD-TG1 pool [cytosol] + 0.0008 O-1-alk-1-enyl-2-acyl-sn-glycero-3-phosphoethanolamine [cytosol] + 0.0092 PC-LD pool [cytosol] + 0.0034 PE-LD pool [cytosol] + 0.0016 PI pool [cytosol] + 0.0002 PS-LD pool [cytosol] + 0.0004 SM pool [cytosol] + 0.44 TAG-LD pool [cytosol] | several | - | - | -
(arm) | 1,2-diacylglycerol-LD-TAG pool + ATP -> pmet_HMR_0604 | cytosol | - | DGKG or DGKA or DGKD or DGKQ or DGKZ or DGKE | -
(arm) | 1,2-diacylglycerol-LD-TAG pool + acyl-CoA-LD-TG3 pool -> pmet_HMR_0605 | cytosol | - | DGAT2 or MOGAT3 or MOGAT2 or DGAT1 | -
(arm) | 1,2-diacylglycerol-LD-TAG pool + H2O -> pmet_HMR_0667 | cytosol | - | PNPLA4 or PNPLA3 or DAGLA or DAGLB or LIPC or CEL or PNPLA2 | -
(arm) | 1-acyl-PE pool + acyl-CoA-LD-PE pool -> pmet_HMR_0644 | cytosol | - | LPCAT2 or LPCAT3 or LPCAT1 or LPCAT4 | -
(arm) | 1-acyl-PE pool + H2O -> pmet_HMR_0645 | cytosol | - | LYPLA2 or PNPLA6 or PLA2G15 or LYPLA1 or PNPLA8 or CLCF1 | -
(arm) | 1-radyl-2-acyl-sn-glycero-3-phosphocholine + H2O -> pmet_HMR_7615 | cytosol | - | PLA2G4C or PLA2G12A or PLA2G12B or JMJD7-PLA2G4B or PLA2G1B or PLA2G16 or PLA2G6 or PLA2G2A | -
(arm) | 2-lysolecithin pool + acyl-CoA-LD-PC pool -> pmet_HMR_0632 | cytosol | - | LPCAT2 or LPCAT3 or LPCAT1 or LPCAT4 | -
(arm) | 2-lysolecithin pool + H2O -> pmet_HMR_0633 | cytosol | - | LYPLA2 or PNPLA6 or PLA2G15 or LYPLA1 or PNPLA8 or CLCF1 | -
(arm) | cholesterol + STAR -> pmet_HMR_1924 | cytosol | - | STARD7 or STARD13 or STAR or STARD9 or STARD4 or STARD5 or STARD10 | -
(arm) | H2O + O-1-alk-1-enyl-2-acyl-sn-glycero-3-phosphoethanolamine -> pmet_HMR_7603 | cytosol | - | PLA2G4C or PLA2G12A or PLA2G12B or JMJD7-PLA2G4B or PLA2G1B or PLA2G16 or PLA2G6 or PLA2G2A | -
(reversible) (arm) | CMP + O-1-alk-1-enyl-2-acyl-sn-glycero-3-phosphoethanolamine -> pmet_HMR_7604_REV | cytosol | - | CEPT1 or EPT1 [SELENOI] | -
(arm) | ceramide pool + PC-LD pool -> pmet_HMR_0736 | cytosol | - | SGMS2 or SGMS1 | -
(arm) | H2O + PC-LD pool -> pmet_HMR_0629 | cytosol | - | PLD1 or PLD3 or PLD2 or PLD6 | -
(arm) | H2O + PC-LD pool -> pmet_HMR_0630 | cytosol | - | PLA2G4C or PLA2G12A or PLA2G12B or JMJD7-PLA2G4B or PLA2G1B or PLA2G16 or PLA2G6 or PLA2G2A | -
(arm) | PC-LD pool + retinol -> pmet_HMR_6635 | cytosol | - | DGAT2 or RBP1 or DGAT1 | -
(arm) | 11-cis-retinol + PC-LD pool -> pmet_HMR_6639 | cytosol | - | DGAT2 or RBP1 or DGAT1 | -
(arm) | ATP + H2O + PC-LD pool -> pmet_HMR_0476 | cytosol | - | ABCB4 or ABCA1 | -
(arm) | H2O + PE-LD pool -> pmet_HMR_0642 | cytosol | - | PLD1 or PLD3 or PLD2 | -
(arm) | H2O + PE-LD pool -> pmet_HMR_0643 | cytosol | - | PLA2G4C or PLA2G12A or PLA2G12B or JMJD7-PLA2G4B or PLA2G1B or PLA2G16 or PLA2G6 or PLA2G2A | -
(arm) | PI pool + UDP-N-acetylglucosamine -> pmet_HMR_8379 | cytosol | - | PIGQ or PIGH or PIGC or PYURF or PIGA or PIGP | -
(arm) | H2O + PI pool -> pmet_HMR_0663 | cytosol | - | PLCD4 or PLCG1 or PLCB3 or PLCD3 or PLCB1 or PLCD1 or PLCXD2 | -
(arm) | ATP + PI pool -> pmet_HMR_6546 | cytosol | - | PI4K2B or PI4KB or PI4K2A or PI4KA | -
(arm) | ATP + PI pool -> pmet_HMR_6579 | cytosol | - | PIP5K1B or PIP5K1A or PIP5K1C | -
(arm) | H2O + PI pool -> pmet_HMR_8832 | cytosol | - | PLCD4 or PLCG1 or PLCB3 or PLCD3 or PLCB1 or PLCD1 or PLCXD2 | -
(arm) | H2O + PS-LD pool -> pmet_HMR_0660 | cytosol | - | PLD1 or PLD3 or PLD2 | -
(arm) | H2O + SM pool -> pmet_HMR_0795 | cytosol | - | SMPD2 or SMPD4 or SMPD1 | -
(arm) | H2O + TAG-LD pool -> pmet_HMR_0665 | cytosol | - | PNPLA4 or PNPLA3 or DAGLA or DAGLB or LIPC or CEL or PNPLA2 | -
(arm) | TAG-LD pool -> pmet_HMR_0664 | cytosol | - | DAGLA or DAGLB | -
(No2) | 0.000501857 prot_P22694 [extracellular] + pmet_HMR_0032 [cytosol] -> 0.19 1,2-diacylglycerol-LD-TAG pool [cytosol] + 0.0014 1-acyl-PE pool [cytosol] + 0.0024 1-radyl-2-acyl-sn-glycero-3-phosphocholine [cytosol] + 0.0006 2-lysolecithin pool [cytosol] + 0.005 cholesterol [cytosol] + 0.34 cholesterol-ester pool [cytosol] + 0.005 fatty acid-LD-TG1 pool [cytosol] + 0.0008 O-1-alk-1-enyl-2-acyl-sn-glycero-3-phosphoethanolamine [cytosol] + 0.0092 PC-LD pool [cytosol] + 0.0034 PE-LD pool [cytosol] + 0.0016 PI pool [cytosol] + 0.0002 PS-LD pool [cytosol] + 0.0004 SM pool [cytosol] + 0.44 TAG-LD pool [cytosol] | several | - | - | -
(No3) | pmet_HMR_0032 [cytosol] + 1.63399e-06 prot_P15090 [extracellular] -> 0.19 1,2-diacylglycerol-LD-TAG pool [cytosol] + 0.0014 1-acyl-PE pool [cytosol] + 0.0024 1-radyl-2-acyl-sn-glycero-3-phosphocholine [cytosol] + 0.0006 2-lysolecithin pool [cytosol] + 0.005 cholesterol [cytosol] + 0.34 cholesterol-ester pool [cytosol] + 0.005 fatty acid-LD-TG1 pool [cytosol] + 0.0008 O-1-alk-1-enyl-2-acyl-sn-glycero-3-phosphoethanolamine [cytosol] + 0.0092 PC-LD pool [cytosol] + 0.0034 PE-LD pool [cytosol] + 0.0016 PI pool [cytosol] + 0.0002 PS-LD pool [cytosol] + 0.0004 SM pool [cytosol] + 0.44 TAG-LD pool [cytosol] | several | - | - | -
(No4) | 1.63399e-06 prot_P62136 [extracellular] + pmet_HMR_0032 [cytosol] -> 0.19 1,2-diacylglycerol-LD-TAG pool [cytosol] + 0.0014 1-acyl-PE pool [cytosol] + 0.0024 1-radyl-2-acyl-sn-glycero-3-phosphocholine [cytosol] + 0.0006 2-lysolecithin pool [cytosol] + 0.005 cholesterol [cytosol] + 0.34 cholesterol-ester pool [cytosol] + 0.005 fatty acid-LD-TG1 pool [cytosol] + 0.0008 O-1-alk-1-enyl-2-acyl-sn-glycero-3-phosphoethanolamine [cytosol] + 0.0092 PC-LD pool [cytosol] + 0.0034 PE-LD pool [cytosol] + 0.0016 PI pool [cytosol] + 0.0002 PS-LD pool [cytosol] + 0.0004 SM pool [cytosol] + 0.44 TAG-LD pool [cytosol] | several | - | - | -
(No5) | 1.63399e-06 prot_P36873 [extracellular] + pmet_HMR_0032 [cytosol] -> 0.19 1,2-diacylglycerol-LD-TAG pool [cytosol] + 0.0014 1-acyl-PE pool [cytosol] + 0.0024 1-radyl-2-acyl-sn-glycero-3-phosphocholine [cytosol] + 0.0006 2-lysolecithin pool [cytosol] + 0.005 cholesterol [cytosol] + 0.34 cholesterol-ester pool [cytosol] + 0.005 fatty acid-LD-TG1 pool [cytosol] + 0.0008 O-1-alk-1-enyl-2-acyl-sn-glycero-3-phosphoethanolamine [cytosol] + 0.0092 PC-LD pool [cytosol] + 0.0034 PE-LD pool [cytosol] + 0.0016 PI pool [cytosol] + 0.0002 PS-LD pool [cytosol] + 0.0004 SM pool [cytosol] + 0.44 TAG-LD pool [cytosol] | several | - | - | -
(No6) | 1.63399e-06 prot_P62140 [extracellular] + pmet_HMR_0032 [cytosol] -> 0.19 1,2-diacylglycerol-LD-TAG pool [cytosol] + 0.0014 1-acyl-PE pool [cytosol] + 0.0024 1-radyl-2-acyl-sn-glycero-3-phosphocholine [cytosol] + 0.0006 2-lysolecithin pool [cytosol] + 0.005 cholesterol [cytosol] + 0.34 cholesterol-ester pool [cytosol] + 0.005 fatty acid-LD-TG1 pool [cytosol] + 0.0008 O-1-alk-1-enyl-2-acyl-sn-glycero-3-phosphoethanolamine [cytosol] + 0.0092 PC-LD pool [cytosol] + 0.0034 PE-LD pool [cytosol] + 0.0016 PI pool [cytosol] + 0.0002 PS-LD pool [cytosol] + 0.0004 SM pool [cytosol] + 0.44 TAG-LD pool [cytosol] | several | - | - | -
(arm) | VLDL -> pmet_HMR_0006 | extracellular | - | ABHD12 or SDC1 or HSPG2 or ABHD6 | -
(No1) | 0.000245821 prot_Q8N2K0 + pmet_HMR_0006 -> 10385 TAG-VLDL pool + VLDL remnant | extracellular | - | - | -
(No1) | H2O + TAG-VLDL pool + 5.76358e-07 prot_P06858 -> 1,2-diacylglycerol-VLDL pool + fatty acid-VLDL pool | extracellular | - | LPL | -
(No1) | 1,2-diacylglycerol-VLDL pool + H2O + 5.76358e-07 prot_P06858 -> 1-acylglycerol-VLDL pool + fatty acid-VLDL pool | extracellular | - | LPL | -
(No2) | 0.000245821 prot_P18827 + pmet_HMR_0006 -> 10385 TAG-VLDL pool + VLDL remnant | extracellular | - | - | -
(No3) | 0.000245821 prot_P98160 + pmet_HMR_0006 -> 10385 TAG-VLDL pool + VLDL remnant | extracellular | - | - | -
(No4) | 0.000245821 prot_Q9BV23 + pmet_HMR_0006 -> 10385 TAG-VLDL pool + VLDL remnant | extracellular | - | - | -
(arm) | butyrate -> pmet_HMR_0155 | extracellular | - | FABP3 or SLC27A1 or CD36 or SLC27A3 or FABP1 or FABP5 or SLC27A4 or FABP4 | -
(arm) | valeric acid -> pmet_HMR_0164 | extracellular | - | FABP3 or SLC27A1 or CD36 or SLC27A3 or FABP1 or FABP5 or SLC27A4 or FABP4 | -
(arm) | hexanoic acid -> pmet_HMR_0167 | extracellular | - | FABP3 or SLC27A1 or CD36 or SLC27A3 or FABP1 or FABP5 or SLC27A4 or FABP4 | -
(arm) | heptylic acid -> pmet_HMR_0170 | extracellular | - | FABP3 or SLC27A1 or CD36 or SLC27A3 or FABP1 or FABP5 or SLC27A4 or FABP4 | -
(arm) | octanoic acid -> pmet_HMR_0173 | extracellular | - | FABP3 or SLC27A1 or CD36 or SLC27A3 or FABP1 or FABP5 or SLC27A4 or FABP4 | -
(arm) | nonanoic acid -> pmet_HMR_0176 | extracellular | - | FABP3 or SLC27A1 or CD36 or SLC27A3 or FABP1 or FABP5 or SLC27A4 or FABP4 | -
(arm) | decanoic acid -> pmet_HMR_0179 | extracellular | - | FABP3 or SLC27A1 or CD36 or SLC27A3 or FABP1 or FABP5 or SLC27A4 or FABP4 | -
(arm) | undecylic acid -> pmet_HMR_0183 | extracellular | - | FABP3 or SLC27A1 or CD36 or SLC27A3 or FABP1 or FABP5 or SLC27A4 or FABP4 | -
(arm) | lauric acid -> pmet_HMR_0187 | extracellular | - | FABP3 or SLC27A1 or CD36 or SLC27A3 or FABP1 or FABP5 or SLC27A4 or FABP4 | -
(arm) | ATP + H2O + lauric acid -> pmet_HMR_0190 | cytosol | - | CA9 or CA14 or NAE1 or ABCA1 or AP1G1 or CA5B or CA5A or CA13 | -
(arm) | tridecylic acid -> pmet_HMR_0191 | extracellular | - | FABP3 or SLC27A1 or CD36 or SLC27A3 or FABP1 or FABP5 or SLC27A4 or FABP4 | -
(arm) | myristic acid -> pmet_HMR_0195 | extracellular | - | FABP3 or SLC27A1 or CD36 or SLC27A3 or FABP1 or FABP5 or SLC27A4 or FABP4 | -
(arm) | (9E)-tetradecenoic acid -> pmet_HMR_0199 | extracellular | - | FABP3 or SLC27A1 or CD36 or SLC27A3 or FABP1 or FABP5 or SLC27A4 or FABP4 | -
(arm) | (7Z)-tetradecenoic acid -> pmet_HMR_0203 | extracellular | - | FABP3 or SLC27A1 or CD36 or SLC27A3 or FABP1 or FABP5 or SLC27A4 or FABP4 | -
(arm) | physeteric acid -> pmet_HMR_0208 | extracellular | - | FABP3 or SLC27A1 or CD36 or SLC27A3 or FABP1 or FABP5 or SLC27A4 or FABP4 | -
(arm) | pentadecylic acid -> pmet_HMR_0212 | extracellular | - | FABP3 or SLC27A1 or CD36 or SLC27A3 or FABP1 or FABP5 or SLC27A4 or FABP4 | -
(arm) | palmitate -> pmet_HMR_0216 | extracellular | - | FABP3 or SLC27A1 or CD36 or SLC27A3 or FABP1 or FABP5 or SLC27A4 or FABP4 | -
(arm) | palmitolate -> pmet_HMR_0225 | extracellular | - | FABP3 or SLC27A1 or CD36 or SLC27A3 or FABP1 or FABP5 or SLC27A4 or FABP4 | -
(arm) | 7-palmitoleic acid -> pmet_HMR_0232 | extracellular | - | FABP3 or SLC27A1 or CD36 or SLC27A3 or FABP1 or FABP5 or SLC27A4 or FABP4 | -
(arm) | margaric acid -> pmet_HMR_0236 | extracellular | - | FABP3 or SLC27A1 or CD36 or SLC27A3 or FABP1 or FABP5 or SLC27A4 or FABP4 | -
(arm) | (10Z)-heptadecenoic acid -> pmet_HMR_0240 | extracellular | - | FABP3 or SLC27A1 or CD36 or SLC27A3 or FABP1 or FABP5 or SLC27A4 or FABP4 | -
(arm) | 9-heptadecylenic acid -> pmet_HMR_0244 | extracellular | - | FABP3 or SLC27A1 or CD36 or SLC27A3 or FABP1 or FABP5 or SLC27A4 or FABP4 | -
(arm) | stearate -> pmet_HMR_0248 | extracellular | - | FABP3 or SLC27A1 or CD36 or SLC27A3 or FABP1 or FABP5 or SLC27A4 or FABP4 | -
(arm) | (13Z)-octadecenoic acid -> pmet_HMR_0254 | extracellular | - | FABP3 or SLC27A1 or CD36 or SLC27A3 or FABP1 or FABP5 or SLC27A4 or FABP4 | -
(arm) | cis-vaccenic acid -> pmet_HMR_0258 | extracellular | - | FABP3 or SLC27A1 or CD36 or SLC27A3 or FABP1 or FABP5 or SLC27A4 or FABP4 | -
(arm) | oleate -> pmet_HMR_0262 | extracellular | - | FABP3 or SLC27A1 or CD36 or SLC27A3 or FABP1 or FABP5 or SLC27A4 or FABP4 | -
(arm) | elaidate -> pmet_HMR_0266 | extracellular | - | FABP3 or SLC27A1 or CD36 or SLC27A3 or FABP1 or FABP5 or SLC27A4 or FABP4 | -
(arm) | (7Z)-octadecenoic acid -> pmet_HMR_0270 | extracellular | - | FABP3 or SLC27A1 or CD36 or SLC27A3 or FABP1 or FABP5 or SLC27A4 or FABP4 | -
(arm) | (6Z,9Z)-octadecadienoic acid -> pmet_HMR_0274 | extracellular | - | FABP3 or SLC27A1 or CD36 or SLC27A3 or FABP1 or FABP5 or SLC27A4 or FABP4 | -
(arm) | nonadecylic acid -> pmet_HMR_0278 | extracellular | - | FABP3 or SLC27A1 or CD36 or SLC27A3 or FABP1 or FABP5 or SLC27A4 or FABP4 | -
(arm) | eicosanoate -> pmet_HMR_0282 | extracellular | - | FABP3 or SLC27A1 or CD36 or SLC27A3 or FABP1 or FABP5 or SLC27A4 or FABP4 | -
(arm) | (13Z)-eicosenoic acid -> pmet_HMR_0288 | extracellular | - | FABP3 or SLC27A1 or CD36 or SLC27A3 or FABP1 or FABP5 or SLC27A4 or FABP4 | -
(arm) | cis-gondoic acid -> pmet_HMR_0292 | extracellular | - | FABP3 or SLC27A1 or CD36 or SLC27A3 or FABP1 or FABP5 or SLC27A4 or FABP4 | -
(arm) | 9-eicosenoic acid -> pmet_HMR_0296 | extracellular | - | FABP3 or SLC27A1 or CD36 or SLC27A3 or FABP1 or FABP5 or SLC27A4 or FABP4 | -
(arm) | 8,11-eicosadienoic acid -> pmet_HMR_0300 | extracellular | - | FABP3 or SLC27A1 or CD36 or SLC27A3 or FABP1 or FABP5 or SLC27A4 or FABP4 | -
(arm) | mead acid -> pmet_HMR_0304 | extracellular | - | FABP3 or SLC27A1 or CD36 or SLC27A3 or FABP1 or FABP5 or SLC27A4 or FABP4 | -
(arm) | henicosanoic acid -> pmet_HMR_0308 | extracellular | - | FABP3 or SLC27A1 or CD36 or SLC27A3 or FABP1 or FABP5 or SLC27A4 or FABP4 | -
(arm) | behenic acid -> pmet_HMR_0312 | extracellular | - | FABP3 or SLC27A1 or CD36 or SLC27A3 or FABP1 or FABP5 or SLC27A4 or FABP4 | -
(arm) | cis-erucic acid -> pmet_HMR_0318 | extracellular | - | FABP3 or SLC27A1 or CD36 or SLC27A3 or FABP1 or FABP5 or SLC27A4 or FABP4 | -
(arm) | cis-cetoleic acid -> pmet_HMR_0322 | extracellular | - | FABP3 or SLC27A1 or CD36 or SLC27A3 or FABP1 or FABP5 or SLC27A4 or FABP4 | -
(arm) | tricosanoic acid -> pmet_HMR_0326 | extracellular | - | FABP3 or SLC27A1 or CD36 or SLC27A3 or FABP1 or FABP5 or SLC27A4 or FABP4 | -
(arm) | lignocerate -> pmet_HMR_0330 | extracellular | - | FABP3 or SLC27A1 or CD36 or SLC27A3 or FABP1 or FABP5 or SLC27A4 or FABP4 | -
(arm) | nervonic acid -> pmet_HMR_0336 | extracellular | - | FABP3 or SLC27A1 or CD36 or SLC27A3 or FABP1 or FABP5 or SLC27A4 or FABP4 | -
(arm) | cerotic acid -> pmet_HMR_0340 | extracellular | - | FABP3 or SLC27A1 or CD36 or SLC27A3 or FABP1 or FABP5 or SLC27A4 or FABP4 | -
(arm) | ximenic acid -> pmet_HMR_0344 | extracellular | - | FABP3 or SLC27A1 or CD36 or SLC27A3 or FABP1 or FABP5 or SLC27A4 or FABP4 | -
(arm) | linolenate -> pmet_HMR_0348 | extracellular | - | FABP3 or SLC27A1 or CD36 or SLC27A3 or FABP1 or FABP5 or SLC27A4 or FABP4 | -
(arm) | stearidonic acid -> pmet_HMR_0352 | extracellular | - | FABP3 or SLC27A1 or CD36 or SLC27A3 or FABP1 or FABP5 or SLC27A4 or FABP4 | -
(arm) | omega-3-arachidonic acid -> pmet_HMR_0356 | extracellular | - | FABP3 or SLC27A1 or CD36 or SLC27A3 or FABP1 or FABP5 or SLC27A4 or FABP4 | -
(arm) | EPA -> pmet_HMR_0360 | extracellular | - | FABP3 or SLC27A1 or CD36 or SLC27A3 or FABP1 or FABP5 or SLC27A4 or FABP4 | -
(arm) | DPA -> pmet_HMR_0364 | extracellular | - | FABP3 or SLC27A1 or CD36 or SLC27A3 or FABP1 or FABP5 or SLC27A4 or FABP4 | -
(arm) | (9Z,12Z,15Z,18Z,21Z)-TPA -> pmet_HMR_0368 | extracellular | - | FABP3 or SLC27A1 or CD36 or SLC27A3 or FABP1 or FABP5 or SLC27A4 or FABP4 | -
(arm) | (6Z,9Z,12Z,15Z,18Z,21Z)-THA -> pmet_HMR_0372 | extracellular | - | FABP3 or SLC27A1 or CD36 or SLC27A3 or FABP1 or FABP5 or SLC27A4 or FABP4 | -
(arm) | DHA -> pmet_HMR_0376 | extracellular | - | FABP3 or SLC27A1 or CD36 or SLC27A3 or FABP1 or FABP5 or SLC27A4 or FABP4 | -
(arm) | (11Z,14Z,17Z)-eicosatrienoic acid -> pmet_HMR_0380 | extracellular | - | FABP3 or SLC27A1 or CD36 or SLC27A3 or FABP1 or FABP5 or SLC27A4 or FABP4 | -
(arm) | 13,16,19-docosatrienoic acid -> pmet_HMR_0384 | extracellular | - | FABP3 or SLC27A1 or CD36 or SLC27A3 or FABP1 or FABP5 or SLC27A4 or FABP4 | -
(arm) | 10,13,16,19-docosatetraenoic acid -> pmet_HMR_0388 | extracellular | - | FABP3 or SLC27A1 or CD36 or SLC27A3 or FABP1 or FABP5 or SLC27A4 or FABP4 | -
(arm) | 12,15,18,21-tetracosatetraenoic acid -> pmet_HMR_0392 | extracellular | - | FABP3 or SLC27A1 or CD36 or SLC27A3 or FABP1 or FABP5 or SLC27A4 or FABP4 | -
(arm) | linoleate -> pmet_HMR_0396 | extracellular | - | FABP3 or SLC27A1 or CD36 or SLC27A3 or FABP1 or FABP5 or SLC27A4 or FABP4 | -
(arm) | gamma-linolenate -> pmet_HMR_0400 | extracellular | - | FABP3 or SLC27A1 or CD36 or SLC27A3 or FABP1 or FABP5 or SLC27A4 or FABP4 | -
(arm) | dihomo-gamma-linolenate -> pmet_HMR_0404 | extracellular | - | FABP3 or SLC27A1 or CD36 or SLC27A3 or FABP1 or FABP5 or SLC27A4 or FABP4 | -
(arm) | arachidonate -> pmet_HMR_0408 | extracellular | - | FABP3 or SLC27A1 or CD36 or SLC27A3 or FABP1 or FABP5 or SLC27A4 or FABP4 | -
(arm) | adrenic acid -> pmet_HMR_0412 | extracellular | - | FABP3 or SLC27A1 or CD36 or SLC27A3 or FABP1 or FABP5 or SLC27A4 or FABP4 | -
(arm) | (9Z,12Z,15Z,18Z)-TTA -> pmet_HMR_0416 | extracellular | - | FABP3 or SLC27A1 or CD36 or SLC27A3 or FABP1 or FABP5 or SLC27A4 or FABP4 | -
(arm) | (6Z,9Z,12Z,15Z,18Z)-TPA -> pmet_HMR_0420 | extracellular | - | FABP3 or SLC27A1 or CD36 or SLC27A3 or FABP1 or FABP5 or SLC27A4 or FABP4 | -
(arm) | (4Z,7Z,10Z,13Z,16Z)-DPA -> pmet_HMR_0424 | extracellular | - | FABP3 or SLC27A1 or CD36 or SLC27A3 or FABP1 or FABP5 or SLC27A4 or FABP4 | -
(arm) | (11Z,14Z)-eicosadienoic acid -> pmet_HMR_0428 | extracellular | - | FABP3 or SLC27A1 or CD36 or SLC27A3 or FABP1 or FABP5 or SLC27A4 or FABP4 | -
(arm) | (13Z,16Z)-docosadienoic acid -> pmet_HMR_0432 | extracellular | - | FABP3 or SLC27A1 or CD36 or SLC27A3 or FABP1 or FABP5 or SLC27A4 or FABP4 | -
(arm) | 10,13,16-docosatriynoic acid -> pmet_HMR_0436 | extracellular | - | FABP3 or SLC27A1 or CD36 or SLC27A3 or FABP1 or FABP5 or SLC27A4 or FABP4 | -
(arm) | Na+ + palmitate -> pmet_HMR_8939 | extracellular | - | SLC27A1 or SLC27A3 or SLC27A4 | -
(arm) | Na+ + oleate -> pmet_HMR_8940 | extracellular | - | SLC27A1 or SLC27A3 or SLC27A4 | -
(arm) | Na+ + stearate -> pmet_HMR_8941 | extracellular | - | SLC27A1 or SLC27A3 or SLC27A4 | -
(arm) | eicosanoate + Na+ -> pmet_HMR_8942 | extracellular | - | SLC27A1 or SLC27A3 or SLC27A4 | -
(arm) | arachidonate + Na+ -> pmet_HMR_8943 | extracellular | - | SLC27A1 or SLC27A3 or SLC27A4 | -
(arm) | adrenic acid + Na+ -> pmet_HMR_8944 | extracellular | - | SLC27A1 or SLC27A3 or SLC27A4 | -
(arm) | DHA + Na+ -> pmet_HMR_8945 | extracellular | - | SLC27A1 or SLC27A3 or SLC27A4 | -
(arm) | lignocerate + Na+ -> pmet_HMR_8946 | extracellular | - | SLC27A1 or SLC27A3 or SLC27A4 | -
(arm) | Na+ + nervonic acid -> pmet_HMR_8947 | extracellular | - | SLC27A1 or SLC27A3 or SLC27A4 | -
(arm) | ATP + H2O + propanoyl-CoA -> pmet_HMR_3008 | cytosol | - | IDH3G or ABCD1 or SLC6A8 or DUSP9 or SSR4 or BCAP31 or PLXNB3 or L1CAM | -
(arm) | ATP + H2O + palmitoyl-CoA -> pmet_HMR_3011 | cytosol | - | IDH3G or ABCD1 or SLC6A8 or DUSP9 or SSR4 or BCAP31 or PLXNB3 or L1CAM | -
(arm) | ATP + H2O + linoleoyl-CoA -> pmet_HMR_3013 | cytosol | - | IDH3G or ABCD1 or SLC6A8 or DUSP9 or SSR4 or BCAP31 or PLXNB3 or L1CAM | -
(arm) | arachidonyl-CoA + ATP + H2O -> pmet_HMR_3014 | cytosol | - | IDH3G or ABCD1 or SLC6A8 or DUSP9 or SSR4 or BCAP31 or PLXNB3 or L1CAM | -
(arm) | (13Z)-eicosenoyl-CoA + ATP + H2O -> pmet_HMR_3017 | cytosol | - | IDH3G or ABCD1 or SLC6A8 or DUSP9 or SSR4 or BCAP31 or PLXNB3 or L1CAM | -
(arm) | UTP -> pmet_HMR_7796 | cytosol | - | NUP160 or NUP133 or NUP37 or NUP50 or NUP188 or NUP93 or NUP88 or NUP98 or NUP107 or NUP155 or NUP43 or NUP153 or NUP85 or NUP214 or NUP210 or NUPL2 or NUP54 or NUPL1 [NUP58] or RANBP2 or NUP205 or NUP35 or NUP62CL or NUP62 | -
(arm) | ceramide pool -> pmet_HMR_0730 | cytosol | - | VAPA or COL4A3BP or VAPB or CSNK1G2 | -
(arm) | glucose-6-phosphate -> pmet_HMR_4856 | cytosol | - | GPI or SLC37A4 | -
(reversible) (arm) | L-lactate + NAD+ -> pmet_HMR_4281_REV | peroxisome | - | LDHB or UEVLD | -
(reversible) (arm) | L-lactate + NAD+ -> pmet_HMR_4388_REV | cytosol | - | LDHB or UEVLD | -
(reversible) (arm) | H2O + PEP -> pmet_HMR_4363_REV | cytosol | - | ENO1 or ENO3 or ENO2 | -
(reversible) (arm) | 3-phospho-D-glycerate -> pmet_HMR_4365_REV | cytosol | - | PGAM1 or BPGM or PGAM4 | -
(reversible) (arm) | 3-phospho-D-glycerate + ATP -> pmet_HMR_4368_REV | cytosol | - | PGK1 or MIA3 | -
(reversible) (arm) | fructose-1,6-bisphosphate -> pmet_HMR_4375_REV | cytosol | - | ALDOC or ALDOA | -
(reversible) (arm) | glucose-6-phosphate -> pmet_HMR_4396_REV | cytosol | - | PGM1 or PGM2 | -
(reversible) (arm) | CTP + D-tagatose-6-phosphate -> pmet_HMR_4774_REV | cytosol | - | PFKP or PFKL or PFKM | -
(reversible) (arm) | IDP + tagatose-1,6-bisphosphate -> pmet_HMR_4775_REV | cytosol | - | PFKP or PFKL or PFKM | -
(reversible) (arm) | DHAP + glyceraldehyde -> pmet_HMR_8762_REV | cytosol | - | ALDOC or ALDOA | -
(reversible) (arm) | glucose + H+ + NADPH -> pmet_HMR_4316_REV | cytosol | - | AKR1B1 or AKR1B10 | -
(reversible) (arm) | NADP+ + xylitol -> pmet_HMR_4592_REV | cytosol | - | AKR1B1 or AKR1B10 | -
(reversible) (arm) | D-lactaldehyde + GSH + NAD+ -> pmet_HMR_8502_REV | cytosol | - | ADHFE1 or ADH6 or ADH5 or ADH4 | -
(reversible) (arm) | ATP + CoA + propanoate -> pmet_HMR_0153_REV | cytosol | - | ACSS3 or ACSS2 or ACSS1 | -
(reversible) (arm) | acrylyl-CoA + FADH2 -> pmet_HMR_3212_REV | mitochondria | - | ACAD10 or ACADM or ACADS or ACAD8 or ACAD9 or ACADSB or ACAD11 | -
(reversible) (arm) | ATP + CoA + propanoate -> pmet_HMR_3797_REV | mitochondria | - | ACSS3 or ACSS2 or ACSS1 | -
(reversible) (arm) | CoA + propinol adenylate -> pmet_HMR_4331_REV | cytosol | - | ACSS3 or ACSS2 or ACSS1 | -
(reversible) (arm) | PPi + propinol adenylate -> pmet_HMR_4459_REV | cytosol | - | ACSS3 or ACSS2 or ACSS1 | -
(reversible) (arm) | PPi + propinol adenylate -> pmet_HMR_4460_REV | mitochondria | - | ACSS3 or ACSS2 or ACSS1 | -
(reversible) (arm) | H+ + NADPH + 3-oxopropionyl-CoA -> pmet_HMR_9804_REV | mitochondria | - | HSD3B7 or DHRS2 or RDH10 or CBR4 or CTBP1 or RDH13 or BDH2 or HSD11B1L or HSD11B2 or WWOX or AKR1C1 or ADH5 or AKR1B10 or HSD17B11 or AKR1C4 or HSD17B8 or AKR1B15 or RDH14 | -
(reversible) (arm) | acetoacetate + H+ + NADH -> pmet_HMR_4461_REV | mitochondria | - | BDH1 or BDH2 | -
(reversible) (arm) | 2-oxobutyrate + H+ + NADH -> pmet_HMR_5351_REV | cytosol | - | LDHB or UEVLD | -
(reversible) (arm) | ATP + ribose -> pmet_HMR_4350_REV | cytosol | - | BRE [BABAM2] or RBKS | -
(reversible) (arm) | ribose-5-phosphate -> pmet_HMR_4354_REV | cytosol | - | PGM1 or PGM2 | -
(reversible) (arm) | ATP + sedoheptulose-7-phosphate -> pmet_HMR_4567_REV | cytosol | - | PFKP or PFKL or PFKM | -
(reversible) (arm) | sedoheptulose-7-phosphate + UTP -> pmet_HMR_4568_REV | cytosol | - | PFKP or PFKL or PFKM | -
(reversible) (arm) | 2-deoxy-D-ribose-5-phosphate -> pmet_HMR_4710_REV | cytosol | - | PGM2 or ST20 | -
(reversible) (arm) | NAD+ + ribitol -> pmet_HMR_4841_REV | cytosol | - | ALDH3B1 or ALDH3A1 | -
(reversible) (arm) | glucose-6-phosphate + NAD+ -> pmet_HMR_8653_REV | endoplasmic reticulum | - | H6PD or PGLS | -
(reversible) (arm) | AMP + ATP -> pmet_HMR_4002_REV | cytosol | - | AK2 or TAF9 [AK6] or AK1 or AK3 or AKD1 [AK9] or AK4 | -
(reversible) (arm) | AMP + ATP -> pmet_HMR_4004_REV | mitochondria | - | AK2 or TAF9 [AK6] or AK1 or AK3 or AKD1 [AK9] or AK4 | -
(reversible) (arm) | adenylosuccinate -> pmet_HMR_4412_REV | cytosol | - | TNRC6B or ADSL | -
(reversible) (arm) | ATP + dAMP -> pmet_HMR_4480_REV | cytosol | - | AK2 or ACADVL or TAF9 [AK6] or ACOX3 or AK1 or ACADM or AK3 or ACAD8 or AKD1 [AK9] or AK4 or ACAD9 | -
(reversible) (arm) | deoxyguanosine + Pi -> pmet_HMR_4603_REV | cytosol | - | TYMP or PNP | -
(reversible) (arm) | deoxyadenosine + Pi -> pmet_HMR_4695_REV | cytosol | - | TYMP or PNP | -
(reversible) (arm) | deoxyinosine + Pi -> pmet_HMR_4709_REV | cytosol | - | TYMP or PNP | -
(reversible) (arm) | SAICAR -> pmet_HMR_4812_REV | cytosol | - | TNRC6B or ADSL | -
(reversible) (arm) | ATP + GDP -> pmet_HMR_4016_REV | cytosol | - | NME2 [NME1-NME2] or NME3 or NME4 or NME7 or NME6 or NME1 or NME2 | -
(reversible) (arm) | ATP + GDP -> pmet_HMR_4018_REV | mitochondria | - | NME2 [NME1-NME2] or NME3 or NME4 or NME7 or NME6 or NME1 or NME2 | -
(reversible) (arm) | ATP + dADP -> pmet_HMR_4044_REV | cytosol | - | NME2 [NME1-NME2] or NME3 or NME4 or NME7 or NME6 or NME1 or NME2 | -
(reversible) (arm) | ATP + IDP -> pmet_HMR_4291_REV | cytosol | - | NME2 [NME1-NME2] or NME3 or NME4 or NME7 or NME6 or NME1 or NME2 | -
(reversible) (arm) | ATP + dGDP -> pmet_HMR_4570_REV | cytosol | - | NME2 [NME1-NME2] or NME3 or NME4 or NME7 or NME6 or NME1 or NME2 | -
(reversible) (arm) | ATP + UDP -> pmet_HMR_4006_REV | cytosol | - | NME2 [NME1-NME2] or NME3 or NME4 or NME7 or NME6 or NME1 or NME2 | -
(reversible) (arm) | ATP + CDP -> pmet_HMR_4028_REV | cytosol | - | NME2 [NME1-NME2] or NME3 or NME4 or NME7 or NME6 or NME1 or NME2 | -
(reversible) (arm) | ATP + CDP -> pmet_HMR_4030_REV | mitochondria | - | NME2 [NME1-NME2] or NME3 or NME4 or NME7 or NME6 or NME1 or NME2 | -
(reversible) (arm) | ATP + dCDP -> pmet_HMR_4670_REV | cytosol | - | NME2 [NME1-NME2] or NME3 or NME4 or NME7 or NME6 or NME1 or NME2 | -
(reversible) (arm) | ATP + dUDP -> pmet_HMR_4673_REV | cytosol | - | NME2 [NME1-NME2] or NME3 or NME4 or NME7 or NME6 or NME1 or NME2 | -
(reversible) (arm) | dATP + dTDP -> pmet_HMR_6614_REV | cytosol | - | NME2 [NME1-NME2] or NME3 or NME4 or NME7 or NME6 or NME1 or NME2 | -
(reversible) (arm) | dATP + dTDP -> pmet_HMR_6615_REV | mitochondria | - | NME2 [NME1-NME2] or NME3 or NME4 or NME7 or NME6 or NME1 or NME2 | -
(reversible) (arm) | dATP + dTDP -> pmet_HMR_6616_REV | nucleus | - | NME2 [NME1-NME2] or NME3 or NME4 or NME7 or NME6 or NME1 or NME2 | -
(reversible) (arm) | ATP + dTDP -> pmet_HMR_4635_REV | cytosol | - | NME2 [NME1-NME2] or NME3 or NME4 or NME7 or NME6 or NME1 or NME2 | -
(reversible) (arm) | Pi + thymidine -> pmet_HMR_4485_REV | cytosol | - | TYMP or PNP | -
(reversible) (arm) | thioredoxin + UTP -> pmet_HMR_6621_REV | mitochondria | - | RRM2B or TXN or RRM1 or RRM2 | -
(reversible) (arm) | dTTP + pyruvate -> pmet_HMR_6627_REV | cytosol | - | PKM or PKLR | -
(reversible) (arm) | ATP + dIDP -> pmet_HMR_7878_REV | cytosol | - | NME2 [NME1-NME2] or NME3 or NME4 or NME7 or NME6 or NME1 or NME2 | -
(reversible) (arm) | glutamate + H2O + NAD+ -> pmet_HMR_3802_REV | mitochondria | - | GLUD1 or GLUD2 | -
(reversible) (arm) | glutamate + H2O + NADP+ -> pmet_HMR_3804_REV | mitochondria | - | GLUD1 or GLUD2 | -
(reversible) (arm) | argininosuccinate -> pmet_HMR_3813_REV | cytosol | - | ASL or CRCP | -
(reversible) (arm) | proline + ubiquinone -> pmet_HMR_3838_REV | mitochondria | - | PRODH or PRODH2 | -
(reversible) (arm) | acetyl-CoA + spermine -> pmet_HMR_6930_REV | peroxisome | - | SAT1 or SAT2 | -
(reversible) (arm) | acetyl-CoA + spermidine -> pmet_HMR_6939_REV | peroxisome | - | SAT1 or SAT2 | -
(reversible) (arm) | ATP + creatine -> pmet_HMR_8427_REV | mitochondria | - | CKM or CKMT2 or CKB or CKMT1B | -
(reversible) (arm) | 3-phosphonooxypyruvate + H+ + NADH -> pmet_HMR_3839_REV | cytosol | - | PHGDH or UBAC2 | -
(reversible) (arm) | ADP + creatine-phosphate + 2 H+ -> pmet_HMR_4584_REV | cytosol | - | CKM or CKMT2 or CKB or CKMT1B | -
(reversible) (arm) | dimethylglycine + H2O + NADP+ -> pmet_HMR_4700_REV | cytosol | - | PDPR or DMGDH | -
(reversible) (arm) | dihydrolipoamide + NAD+ -> pmet_HMR_6409_REV | mitochondria | - | DLD or GCSH or AMT or GLDC | -
(reversible) (arm) | dihydrolipoylprotein + NAD+ -> pmet_HMR_8437_REV | mitochondria | - | DLD or GCSH or AMT or GLDC | -
(reversible) (arm) | S-[2-carboxy-1-(1H-imidazol-4-yl)ethyl]glutathione -> pmet_HMR_5337_REV | cytosol | - | COX10 or ARID4B or DHDDS or UBIAD1 or TRMT12 | -
(reversible) (arm) | acetate + S-[2-carboxy-1-(1H-imidazol-4-yl)ethyl]-L-cysteine -> pmet_HMR_5339_REV | cytosol | - | SIRT2 or SIRT6 or ACER3 or SIRT1 or SIRT5 or OARD1 or ACY3 or MACROD1 or NAAA or SIRT3 or WDYHV1 or NTAN1 or SIRT7 | -
(reversible) (arm) | H2O + NADP+ + phenylacetaldehyde -> pmet_HMR_4686_REV | cytosol | - | ALDH3B1 or ALDH3A1 | -
(reversible) (arm) | H2O + NADP+ + phenylacetaldehyde -> pmet_HMR_4687_REV | mitochondria | - | ALDH3B1 or ALDH3A1 | -
(reversible) (arm) | formylglutathione + H+ + NADH -> pmet_HMR_8530_REV | cytosol | - | ADHFE1 or ADH6 or ADH5 or ADH4 | -
(reversible) (arm) | AKG + kynurenine -> pmet_HMR_4222_REV | cytosol | - | AADAT or CCBL2 [KYAT3] or CCBL1 [KYAT1] | -
(reversible) (arm) | SAH + vanillylmandelate -> pmet_HMR_6755_REV | cytosol | - | COMT or LRTOMT | -
(reversible) (arm) | 3,4-dihydroxyphenylethyleneglycol + NAD+ -> pmet_HMR_6756_REV | cytosol | - | ADHFE1 or ADH6 or ADH5 or ADH4 | -
(reversible) (arm) | thyroxine + UDP-glucuronate -> pmet_HMR_6800_REV | cytosol | - | UGT2B10 or UGT2A3 or UGT2B7 or UGT1A1 | -
(reversible) (arm) | dopaminochrome + GSH -> pmet_HMR_6815_REV | cytosol | - | MGST1 or GSTO2 or MGST2 or GSTZ1 or GSTM1 or GSTM3 or MGST3 or GSTO1 or GSTM4 or GSTA4 or GSTT1 or GSTK1 or GSTM2 or GSTA1 or GSTA2 | -
(reversible) (arm) | reverse triiodthyronine + UDP-glucuronate -> pmet_HMR_6836_REV | cytosol | - | UGT2B10 or UGT2A3 or UGT2B7 or UGT1A1 | -
(reversible) (arm) | H+ + mercaptopyruvate + NADH -> pmet_HMR_6519_REV | cytosol | - | LDHB or UEVLD | -
(reversible) (arm) | sulfite + thiocyanate -> pmet_HMR_6520_REV | mitochondria | - | MPST or TST | -
(reversible) (arm) | AKG + L-cysteate -> pmet_HMR_8066_REV | cytosol | - | GOT1 or GOT2 | -
(reversible) (arm) | 3-hydroxypropionyl-CoA -> pmet_HMR_4735_REV | mitochondria | - | HADHA or ECHS1 | -
(reversible) (arm) | 3 H2O + 3 NADP+ + selenide -> pmet_HMR_7131_REV | cytosol | - | TXNRD2 or TXNRD3 or TXNRD1 | -
(reversible) (arm) | adenosine + selenohomocysteine -> pmet_HMR_7136_REV | cytosol | - | AHCY or AHCYL2 or AHCYL1 | -
(reversible) (arm) | Pi + PPi + se-adenosylselenomethionine -> pmet_HMR_7139_REV | cytosol | - | MAT2B or MAT1A or MAT2A | -
(reversible) (arm) | tiglyl-CoA + ubiquinol -> pmet_HMR_3783_REV | mitochondria | - | ACADS or ACADSB | -
(reversible) (arm) | CoA + propinol adenylate -> pmet_HMR_3796_REV | mitochondria | - | ACSS3 or ACSS2 or ACSS1 | -
(reversible) (arm) | 2-methylacetoacetyl-CoA + H+ + NADH -> pmet_HMR_3823_REV | mitochondria | - | HSD17B10 or HADH | -
(reversible) (arm) | dimethylallyl-PP + farnesyl-PP -> pmet_HMR_1532_REV | cytosol | - | GGPS1 or FDPS | -
(reversible) (arm) | GDP + itaconyl-CoA + Pi -> pmet_HMR_8662_REV | mitochondria | - | SUCLA2 or SUCLG1 or SUCLG2 | -
(reversible) (arm) | ATP + CoA + itaconate -> pmet_HMR_8663_REV | mitochondria | - | SUCLA2 or SUCLG1 or SUCLG2 | -
(reversible) (arm) | ATP + CoA + mesaconate -> pmet_HMR_8667_REV | mitochondria | - | SUCLA2 or SUCLG1 or SUCLG2 | -
(reversible) (arm) | GDP + mesaconyl-CoA + Pi -> pmet_HMR_8668_REV | mitochondria | - | SUCLA2 or SUCLG1 or SUCLG2 | -
(reversible) (arm) | GDP + Pi + succinyl-CoA -> pmet_HMR_4147_REV | mitochondria | - | KANK1 or SUCLA2 or SUCLG1 or SUCLG2 | -
(reversible) (arm) | ATP + CoA + succinate -> pmet_HMR_4152_REV | mitochondria | - | SUCLA2 or SUCLG1 or SUCLG2 | -
(reversible) (arm) | isocitrate -> pmet_HMR_4454_REV | cytosol | - | ACO1 or IREB2 | -
(reversible) (arm) | isocitrate -> pmet_HMR_4456_REV | mitochondria | - | ACO2 or ACO1 | -
(reversible) (arm) | citrate -> pmet_HMR_4458_REV | mitochondria | - | ACO2 or ACO1 | -
(reversible) (arm) | isocitrate + NADP+ -> pmet_HMR_4585_REV | cytosol | - | IDH1 or IDH2 | -
(reversible) (arm) | isocitrate + NADP+ -> pmet_HMR_4586_REV | mitochondria | - | IDH1 or IDH2 | -
(reversible) (arm) | isocitrate + NADP+ -> pmet_HMR_4587_REV | peroxisome | - | IDH1 or IDH2 | -
(reversible) (arm) | isocitrate + NAD+ -> pmet_HMR_4588_REV | mitochondria | - | IDH1 or IDH2 | -
(reversible) (arm) | isocitrate -> pmet_HMR_4589_REV | mitochondria | - | ACO2 or ACO1 | -
(reversible) (arm) | succinate + ubiquinone -> pmet_HMR_4652_REV | mitochondria | - | SDHA or SDHB or SDHC or SDHD | -
(reversible) (arm) | FAD + succinate -> pmet_HMR_8743_REV | mitochondria | - | SDHA or SDHB or SDHC or SDHD | -
(reversible) (arm) | DHAP + glycolaldehyde -> pmet_HMR_8773_REV | cytosol | - | ALDOC or ALDOA | -
(reversible) (arm) | FAD + ubiquinol -> pmet_HMR_6911_REV | mitochondria | - | ETFB or ETFA or SDHC or ETFDH | -
(reversible) (arm) | ATP + butyrate + CoA -> pmet_HMR_0156_REV | cytosol | - | ACSM3 or ACSM2B or ACSM2A | -
(reversible) (arm) | ATP + CoA + valeric acid -> pmet_HMR_0165_REV | cytosol | - | ACSM3 or ACSM2B or ACSM2A | -
(reversible) (arm) | ATP + CoA + hexanoic acid -> pmet_HMR_0168_REV | cytosol | - | ACSM3 or ACSM2B or ACSM2A | -
(reversible) (arm) | ATP + CoA + heptylic acid -> pmet_HMR_0171_REV | cytosol | - | ACSM3 or ACSM2B or ACSM2A | -
(reversible) (arm) | ATP + CoA + octanoic acid -> pmet_HMR_0174_REV | cytosol | - | ACSM3 or ACSM2B or ACSM2A | -
(reversible) (arm) | ATP + CoA + nonanoic acid -> pmet_HMR_0177_REV | cytosol | - | ACSM3 or ACSM2B or ACSM2A | -
(reversible) (arm) | ATP + CoA + decanoic acid -> pmet_HMR_0180_REV | cytosol | - | ACSM3 or ACSM2B or ACSM2A | -
(reversible) (arm) | ATP + CoA + undecylic acid -> pmet_HMR_0184_REV | cytosol | - | ACSM3 or ACSM2B or ACSM2A | -
(reversible) (arm) | ATP + CoA + lauric acid -> pmet_HMR_0188_REV | cytosol | - | ACSL4 or ACSL3 or SLC27A2 or ACSL1 or ACSL6 or ACSL5 | -
(reversible) (arm) | ATP + CoA + tridecylic acid -> pmet_HMR_0192_REV | cytosol | - | ACSL4 or ACSL3 or SLC27A2 or ACSL1 or ACSL6 or ACSL5 | -
(reversible) (arm) | ATP + CoA + myristic acid -> pmet_HMR_0196_REV | cytosol | - | ACSL4 or ACSL3 or SLC27A2 or ACSL1 or ACSL6 or ACSL5 | -
(reversible) (arm) | (9E)-tetradecenoyl-CoA + AMP + PPi -> pmet_HMR_0200_REV | cytosol | - | ACSL4 or ACSL3 or SLC27A2 or ACSL1 or ACSL6 or ACSL5 | -
(reversible) (arm) | (7Z)-tetradecenoyl-CoA + AMP + PPi -> pmet_HMR_0204_REV | cytosol | - | ACSL4 or ACSL3 or SLC27A2 or ACSL1 or ACSL6 or ACSL5 | -